# Biotin metabolism - Bacillus subtilis subsp. natto BEST195
KEGG pathway bso00780
Organism: Bacillus subtilis subsp. natto BEST195 (Prokaryotes > Bacteria > Bacilli > Bacillus)
Projected from a reference pathway through KEGG orthologs, so not all of it need apply to this organism.
Class: Metabolism > Metabolism of cofactors and vitamins

Biotin (vitamin H or vitamin B7) is the essential cofactor of biotin-dependent carboxylases, such as pyruvate carboxylase and acetyl-CoA carboxylase. Mammals cannot synthesize biotin, while in bacteria, fungi, and plants it is synthesized from pimelate thioester through different pathways. In E. coli and many organisms, pimelate thioester is derived from malonyl-ACP. The pathway starts with the methylation to malonyl-ACP methyl ester, followed by the fatty acid chain elongation cycle to form pimeloyl-ACP methyl ester, which is then demethylated to form pimeloyl-ACP. Pimeloyl-ACP is converted to biotin through the final four steps in the biotin bicyclic ring assembly, which are conserved among biotin-producing organisms. In B. subtilis, biotin is derived from pimeloyl-ACP formed by oxidative cleavage of long-chain acyl-ACPs. Some bacteria synthesize biotin from pimeloyl-CoA derived from pimelate. Biotin is covalently attached to biotin-dependent carboxylase by biotin protein ligase, also known as holocarboxylase synthase in mammals, to form an active holocarboxylase. After degradation of the biotinylated carboxylase into biocytin, it is further degraded by biotinidase to release free biotin, which is recycled in holocarboxylase synthesis. Biotin is catabolized by beta-oxidation of the valeric acid side chain or oxidation of sulfur in the heterocyclic ring.

## Biotin biosynthesis, pimeloyl-ACP/CoA => biotin (module M00123, complete in this genome)
Step 1: Pimeloyl-[acyl-carrier protein] => 8-Amino-7-oxononanoate. Pimeloyl-[acyl-carrier protein] + L-Alanine <=> 8-Amino-7-oxononanoate + Acyl-carrier protein + CO2 (R10124, EC 2.3.1.47). Catalysed by 8-amino-7-oxononanoate synthase: BSNT_09442.
Step 2: New starting compound: Pimeloyl-CoA => 8-Amino-7-oxononanoate. Pimeloyl-CoA + L-Alanine <=> 8-Amino-7-oxononanoate + CoA + CO2 (R03210, EC 2.3.1.47). Catalysed by 8-amino-7-oxononanoate synthase: BSNT_09442.
Step 3: 8-Amino-7-oxononanoate => 7,8-Diaminononanoate. Reaction R03231. No gene is listed for this step.
  Alternative to step 3: 8-Amino-7-oxononanoate => 7,8-Diaminononanoate. L-Lysine + 8-Amino-7-oxononanoate <=> L-2-Aminoadipate 6-semialdehyde + 7,8-Diaminononanoate (R10699, EC 2.6.1.105). Catalysed by lysine---8-amino-7-oxononanoate aminotransferase: bioA (BSNT_09443).
Step 4: 7,8-Diaminononanoate => Dethiobiotin. ATP + 7,8-Diaminononanoate + CO2 <=> ADP + Orthophosphate + Dethiobiotin (R03182, EC 6.3.3.3). Catalysed by dethiobiotin synthetase: bioD (BSNT_09441).
Step 5: Dethiobiotin => Biotin. Dethiobiotin + Sulfur donor + 2 S-Adenosyl-L-methionine + 2 e- + 2 H+ <=> Biotin + 2 L-Methionine + 2 5'-Deoxyadenosine (R01078, EC 2.8.1.6). Catalysed by biotin synthase: bioB (BSNT_09440).

## Pimeloyl-ACP biosynthesis, BioC-BioH pathway, malonyl-ACP => pimeloyl-ACP (module M00572, partly present)
Step 1: Malonyl-[acyl-carrier protein] => Malonyl-[acp] methyl ester. Reaction R09543. No gene is listed for this step.
Step 2: Malonyl-[acp] methyl ester => 3-Ketoglutaryl-[acp] methyl ester. Malonyl-[acp] methyl ester + Malonyl-[acyl-carrier protein] <=> 3-Ketoglutaryl-[acp] methyl ester + CO2 + Acyl-carrier protein (R10115, EC 2.3.1.179). Catalysed by 3-oxoacyl-[acyl-carrier-protein] synthase II: fabF (BSNT_07571).
Step 3: 3-Ketoglutaryl-[acp] methyl ester => 3-Hydroxyglutaryl-[acp] methyl ester. 3-Ketoglutaryl-[acp] methyl ester + NADPH + H+ <=> 3-Hydroxyglutaryl-[acp] methyl ester + NADP+ (R10116, EC 1.1.1.100). Catalysed by 3-oxoacyl-[acyl-carrier protein] reductase: fabG (BSNT_08102), ymfI (BSNT_08201), ytkK (BSNT_09357), BSNT_09783.
Step 4: 3-Hydroxyglutaryl-[acp] methyl ester => Enoylglutaryl-[acp] methyl ester. 3-Hydroxyglutaryl-[acp] methyl ester <=> Enoylglutaryl-[acp] methyl ester + H2O (R10117, EC 4.2.1.59). Catalysed by 3-hydroxyacyl-[acyl-carrier-protein] dehydratase: ycsD (BSNT_06747), ywpB (BSNT_10287).
Step 5: Enoylglutaryl-[acp] methyl ester => Glutaryl-[acp] methyl ester. Enoylglutaryl-[acp] methyl ester + NADPH + H+ <=> Glutaryl-[acp] methyl ester + NADP+ (R10118, EC 1.3.1.10). Catalysed by enoyl-[acyl-carrier protein] reductase I: fabI (BSNT_07615).
Step 6: Glutaryl-[acp] methyl ester => 3-Ketopimeloyl-[acp] methyl ester. Glutaryl-[acp] methyl ester + Malonyl-[acyl-carrier protein] <=> 3-Ketopimeloyl-[acp] methyl ester + CO2 + Acyl-carrier protein (R10119, EC 2.3.1.179). Catalysed by 3-oxoacyl-[acyl-carrier-protein] synthase II: fabF.
Step 7: 3-Ketopimeloyl-[acp] methyl ester => 3-Hydroxypimeloyl-[acp] methyl ester. 3-Ketopimeloyl-[acp] methyl ester + NADPH + H+ <=> 3-Hydroxypimeloyl-[acp] methyl ester + NADP+ (R10120, EC 1.1.1.100). Catalysed by 3-oxoacyl-[acyl-carrier protein] reductase: fabG, ymfI, ytkK, BSNT_09783.
Step 8: 3-Hydroxypimeloyl-[acp] methyl ester => Enoylpimeloyl-[acp] methyl ester. 3-Hydroxypimeloyl-[acp] methyl ester <=> Enoylpimeloyl-[acp] methyl ester + H2O (R10121, EC 4.2.1.59). Catalysed by 3-hydroxyacyl-[acyl-carrier-protein] dehydratase: ycsD, ywpB.
Step 9: Enoylpimeloyl-[acp] methyl ester => Pimeloyl-[acyl-carrier protein] methyl ester. Enoylpimeloyl-[acp] methyl ester + NADPH + H+ <=> Pimeloyl-[acyl-carrier protein] methyl ester + NADP+ (R10122, EC 1.3.1.10). Catalysed by enoyl-[acyl-carrier protein] reductase I: fabI.
Step 10: Pimeloyl-[acyl-carrier protein] methyl ester => Pimeloyl-[acyl-carrier protein]. Reaction R09725. No gene is listed for this step.

## Further reactions
  Pimelate => Pimeloyl-CoA. ATP + Pimelate + CoA <=> AMP + Diphosphate + Pimeloyl-CoA (R03209, EC 6.2.1.14). Catalysed by 6-carboxyhexanoate--CoA ligase: BSNT_09444.
  8-Amino-7-(carboxyamino)nonanoate => Dethiobiotin. 8-Amino-7-(carboxyamino)nonanoate + ATP <=> Dethiobiotin + ADP + Orthophosphate (R12934, EC 6.3.3.3). Catalysed by dethiobiotin synthetase: bioD.
  Biotin => Biotinyl-5'-AMP. ATP + Biotin <=> Diphosphate + Biotinyl-5'-AMP (R01074, EC 6.3.4.15). Catalysed by BirA family transcriptional regulator, biotin operon repressor / biotin---[acetyl-CoA-carboxylase] ligase: birA (BSNT_08638).
  Biotinyl-5'-AMP => Holo-[carboxylase]. Biotinyl-5'-AMP + Apo-[carboxylase] <=> AMP + Holo-[carboxylase] (R05145, EC 6.3.4.15). Catalysed by BirA family transcriptional regulator, biotin operon repressor / biotin---[acetyl-CoA-carboxylase] ligase: birA.

## Modules complete in this genome
  Biotin biosynthesis, pimeloyl-ACP/CoA => biotin (M00123)
  Biotin biosynthesis, BioW pathway, pimelate => pimeloyl-CoA => biotin (M00577)
